One subsystem of 2015_06_08_both_models (marichards/methanococcus), a genome-scale metabolic model of an organism or community that the file does not name: 4 reactions and 1 gene.
The model file names no subsystems; reactions are grouped by the subsystem or pathway that their identifiers have in BiGG, VMH, KEGG or MetaCyc, so a group may be only a fragment of its pathway.

1. Propinol adenylate:CoA ligase (AMP-forming), EC 6.2.1.1, 6.2.1.17
   CoA + Propionyladenylate -> AMP + Propionyl-CoA  (cytosol)
   Genes: mmp0148

2. Propanoate:CoA ligase (ADP-forming), EC 6.2.1.13
   CoA + ATP + Propionate <-> Phosphate + ADP + Propionyl-CoA  (cytosol)
   Genes: mmp0148

3. Propanoate:CoA ligase (AMP-forming), EC 6.2.1.1, 6.2.1.17
   PPi + Propionyladenylate -> H + ATP + Propionate  (cytosol)
   Genes: mmp0148

4. Malonyl-CoA:pyruvate carboxyltransferase, EC 2.1.3.1
   Acetyl-CoA + Oxaloacetate -> Pyruvate + Malonyl-CoA  (cytosol)

Subsystem: Propanoate metabolism